Steroid biosynthesis in an organism or community that the file does not name
Subsystem of BiGG (Jingyi-Cai/OptME), a genome-scale metabolic model of an organism or community that the file does not name. It holds 10 reactions.
The model file names no subsystems; reactions are grouped by the subsystem or pathway that their identifiers have in BiGG, VMH, KEGG or MetaCyc, so a group may be only a fragment of its pathway.

reaction | equation | compartment | EC | gene rule | PMID
C24STRer: C s24 sterol reductase  endoplamic reticular | Ergosta 5 7 22 24 28 tetraen 3beta ol + H+ + NADPH → Ergosterol + NADP+ | endoplasmic reticulum | 1.3.1.71 | - | -
SQLC2: Squalene mutase (cyclizing) | H2O + Squalene → Diplopterol | cytosol | 4.2.1.129 | - | -
HMGCOARx: Hydroxymethylglutaryl CoA reductase (ir) | 2 H+ + Hydroxymethylglutaryl CoA + 2 NADPH ⇌ CoA + R Mevalonate + 2 NADP+ | peroxisome | 1.1.1.34 | - | -
MEVK1x: Mevalonate kinase (atp) | ATP + R Mevalonate → R 5 Phosphomevalonate + ADP + H+ | peroxisome | 2.7.1.36 | - | -
PMEVKx: Phosphomevalonate kinase | R 5 Phosphomevalonate + ATP → R 5 Diphosphomevalonate + ADP | peroxisome | 2.7.4.2 | - | -
DPMVDx: Diphosphomevalonate decarboxylase | R 5 Diphosphomevalonate + ATP → ADP + CO2 + Isopentenyl diphosphate + Phosphate | peroxisome | 4.1.1.33 | - | -
IPDDIx: Isopentenyl-diphosphate D-isomerase | Isopentenyl diphosphate ⇌ Dimethylallyl diphosphate | peroxisome | 5.3.3.2 | - | -
SQLC: Squalene mutase (cyclizing) | Squalene → Diploptene | cytosol | 5.4.99.17 | - | -
C14STRr: C-14 sterol reductase | 4 4 dimethylcholesta 8 14 24 trienol + H+ + NADPH → 4 4 dimethylzymosterol + NADP+ | endoplasmic reticulum | - | - | -
LNSTLSr: Lanosterol synthase | S Squalene 2 3 epoxide → Lanosterol | endoplasmic reticulum | 5.4.99.7 | - | -